One subsystem of protein (wtscott31/megasphaera-mjr8396c-gem), a genome-scale metabolic model of an organism or community that the file does not name: 4 reactions and 1 gene.

1. 1D-myo-inositol-3-phosphate lyase (isomerizing), EC 5.5.1.4
   D-glucose-6-phosphate <-> Inositol 3-phosphate  (cytosol)
   Genes: WP_038443926.1
   KEGG R07324; MetaNetX MNXR101575

2. 1D-myo-inositol-3-phosphate lyase (isomerizing), EC 5.5.1.4
   6-O-phosphonato-alpha-D-glucopyranose <-> Inositol 3-phosphate  (cytosol)
   Genes: WP_038443926.1

3. 1D-myo-inositol-3-phosphate lyase (isomerizing), EC 5.5.1.4
   beta-D-Glucose 6-phosphate <-> Inositol 3-phosphate  (cytosol)
   Genes: WP_038443926.1

4. myo-Inositol Synthesis, EC 5.5.1.4
   H2O + D-glucose-6-phosphate -> Phosphate + L-Inositol  (cytosol)
   Genes: WP_038443926.1

Subsystem: myo-inositol biosynthesis